Path2Models BMID000000142489: Amino sugar and nucleotide sugar metabolism
Organism: Eubacterium siraeum V10Sc8a
16 reactions and 18 genes.
The model assigns no subsystems; reactions are grouped by the KEGG pathway of their KEGG reaction, so a group may be only a fragment of its pathway. Arrows are two-way because the pipeline did not curate directions.

1. UDP-glucose 4-epimerase, EC 5.1.3.2
   UDP-D-glucose(2-) ⇌ UDP-alpha-D-galactose  (intracellular)
   Genes: ES1_16660

2. ATP:D-galactose 1-phosphotransferase, EC 2.7.1.6
   H(+) + alpha-D-galactose 1-phosphate(2-) + ADP ⇌ ATP + D-galactopyranose  (intracellular)
   Genes: ES1_08740

3. chitobiose N-acetylglucosaminohydrolase, EC 3.2.1.52
   N,N'-diacetylchitobiose + H2O ⇌ 2 N-acetyl-D-glucosamine  (intracellular)
   Genes: ES1_22460

4. CDPglucose 4,6-hydro-lyase, EC 4.2.1.45
   CDP-4-dehydro-6-deoxy-D-glucose(2-) + H2O ⇌ CDP-D-glucose(2-)  (intracellular)
   Genes: ES1_22700

5. CTP:alpha-D-glucose-1-phosphate cytidylyltransferase, EC 2.7.7.33
   H(+) + diphosphate(3-) + CDP-D-glucose(2-) ⇌ H(+) + CTP(3-) + alpha-D-glucose 1-phosphate(2-)  (intracellular)
   Genes: ES1_22720

6. alpha-D-Glucose 1-phosphate 1,6-phosphomutase, EC 5.4.2.10, 5.4.2.2, 5.4.2.5, 5.4.2.6, 5.4.2.8
   alpha-D-glucose 6-phosphate(2-) ⇌ alpha-D-glucose 1-phosphate(2-)  (intracellular)
   Genes: ES1_08860

7. UTP:alpha-D-glucose-1-phosphate uridylyltransferase, EC 2.7.7.9
   H(+) + diphosphate(3-) + UDP-D-glucose(2-) ⇌ H(+) + UTP (3-) + alpha-D-glucose 1-phosphate(2-)  (intracellular)
   Genes: ES1_07540

8. ATP:alpha-D-glucose-1-phosphate adenylyltransferase, EC 2.7.7.27
   H(+) + ATP + alpha-D-glucose 1-phosphate(2-) ⇌ diphosphate(3-) + ADP-D-glucose  (intracellular)
   Genes: ES1_11150 or ES1_11160

9. alpha-D-Glucose 6-phosphate ketol-isomerase, EC 5.3.1.9
   beta-D-fructofuranose 6-phosphate(2-) ⇌ alpha-D-glucose 6-phosphate(2-)  (intracellular)
   Genes: ES1_14350

10. ATP:alpha-D-glucose 6-phosphotransferase, EC 2.7.1.1, 2.7.1.2
   H(+) + alpha-D-glucose 6-phosphate(2-) + ADP ⇌ ATP + alpha-D-glucose  (intracellular)
   Genes: ES1_01100 or ES1_17470

11. Polyphosphate:D-glucose 6-phosphotransferase, EC 2.7.1.63
   an oligophosphate + alpha-D-glucose ⇌ an oligophosphate + alpha-D-glucose 6-phosphate(2-)  (intracellular)
   Genes: ES1_01100 or ES1_17470

12. D-mannose-6-phosphate aldose-ketose-isomerase, EC 5.3.1.8
   beta-D-fructofuranose 6-phosphate(2-) ⇌ D-mannopyranose 6-phosphate(2-)  (intracellular)
   Genes: ES1_17460

13. L-glutamine:D-fructose-6-phosphate isomerase (deaminating), EC 2.6.1.16
   L-glutamine zwitterion + beta-D-fructofuranose 6-phosphate(2-) ⇌ 2-ammonio-2-deoxy-D-glucopyranose 6-phosphate(1-) + L-glutamate  (intracellular)
   Genes: ES1_02640 or ES1_20800

14. D-glucosamine-6-phosphate aminohydrolase (ketol isomerizing), EC 3.5.99.6
   H2O + 2-ammonio-2-deoxy-D-glucopyranose 6-phosphate(1-) ⇌ NH4(+) + beta-D-fructofuranose 6-phosphate(2-)  (intracellular)
   Genes: ES1_20800 or ES1_02640

15. D-xylose xylohydrolase, EC 3.2.1.37
   H2O + 1,4-beta-D-Xylan ⇌ D-xylose + 1,4-beta-D-Xylan  (intracellular)
   Genes: ES1_01670

16. alpha-L-arabinan arabinofuranohydrolase, EC 3.2.1.55
   H2O + Arabinan ⇌ L-arabinopyranose + Arabinan  (intracellular)
   Genes: ES1_01670 or ES1_23510 or ES1_23520

Genes: ES1_14350, ES1_08860, ES1_01100, ES1_17470, ES1_07540, ES1_17460, ES1_16660, ES1_08740, ES1_02640, ES1_20800, ES1_01670, ES1_22720, ES1_11150, ES1_11160, ES1_22460, ES1_22700, ES1_23510, ES1_23520